# Biosynthesis of various plant secondary metabolites - Flavobacterium sp. CLA17
KEGG pathway flav00999
Organism: Flavobacterium sp. CLA17 (Prokaryotes > Bacteria > Bacteroidota > Flavobacterium)
The steps and any description are KEGG's general ones. This genome's genes are matched to them by orthology.
Only part of this genome's gene assignments is listed here.
Class: Metabolism > Biosynthesis of other secondary metabolites

Reactions:
- cis-beta-D-Glucosyl-2-hydroxycinnamate => cis-2-Hydroxycinnamate. cis-beta-D-Glucosyl-2-hydroxycinnamate + H2O <=> cis-2-Hydroxycinnamate + D-Glucose (R04998, EC 3.2.1.21). Catalysed by beta-glucosidase: HAV12_001955, HAV12_006850, HAV12_015155, HAV12_018565.
